Drug metabolism in Streptococcus agalactiae MRI Z1 200
Subsystem of AGORA2 Streptococcus agalactiae MRI Z1 200, a genome-scale metabolic model of Streptococcus agalactiae MRI Z1 200, version 2.01. It holds 174 reactions and 3 genes.

1. 1-hydroxy S-ibuprofen beta-glucuronidase
   1-hydroxy S-ibuprofen-glucuronide + Water -> 1-hydroxy S-ibuprofen + D-glucuronate + proton  (cytosol)
   Genes: 1154837.3.564_56.peg

2. 1-OH-midazolam-glucuronide beta-glucuronidase
   1-OH-midazolam-glucuronide + Water -> 1-OH-midazolam + D-glucuronate  (cytosol)
   Genes: 1154837.3.564_56.peg

3. 2-hydroxy-atorvastatin-acyl-glucuronide beta-glucuronidase
   2-hydroxy-atorvastatin-acyl-glucuronide + Water -> 2-hydroxy-atorvastatin-acid / ortho-hydroxy-atorvastatin acid + D-glucuronate + proton  (cytosol)
   Genes: 1154837.3.564_56.peg

4. 2-hydroxy-atorvastatin-lactone-glucuronide beta-glucuronidase
   2-hydroxy-atorvastatin-lactone-glucuronide + Water -> 2-hydroxy-atorvastatin-lactone / ortho-hydroxy-atorvastatin lactone + D-glucuronate  (cytosol)
   Genes: 1154837.3.564_56.peg

5. 2-hydroxy-S-ibuprofen beta-glucuronidase
   2-hydroxy S-ibuprofen-glucuronide + Water -> 2-hydroxy-S-ibuprofen + D-glucuronate + proton  (cytosol)
   Genes: 1154837.3.564_56.peg

6. 2-Hydroxy Carbamazepine Glucuronide beta-glucuronidase
   2-Hydroxy Carbamazepine Glucuronide + Water -> 2-Hydroxycarbamazepine + D-glucuronate  (cytosol)
   Genes: 1154837.3.564_56.peg

7. 2-Hydroxymetronidazole Glucuronide beta-glucuronidase
   2-Hydroxymetronidazole Glucuronide + Water -> 2-Hydroxymetronidazole + D-glucuronate  (cytosol)
   Genes: 1154837.3.564_56.peg

8. 3-hydroxy S-ibuprofen beta-glucuronidase
   3-hydroxy S-ibuprofen-glucuronide + Water -> 3-hydroxy S-ibuprofen + D-glucuronate + proton  (cytosol)
   Genes: 1154837.3.564_56.peg

9. 3-Hydroxy Carbamazepine Glucuronide beta-glucuronidase
   3-Hydroxy Carbamazepine Glucuronide + Water -> 3-Hydroxycarbamazepine + D-glucuronate  (cytosol)
   Genes: 1154837.3.564_56.peg

10. 3-Hydroxydesloratadine Glucuronide beta-glucuronidase
   3-Hydroxydesloratadine Glucuronide + Water -> 3-Hydroxydesloratadine + D-glucuronate  (cytosol)
   Genes: 1154837.3.564_56.peg

11. 3-Hydroxy N-Desethylamiodarone Glucuronide (3-Hydroxy_MDEA_Glc) (M15) beta-glucuronidase
   3-Hydroxy N-Desethylamiodarone Glucuronide (3-Hydroxy_MDEA_Glc) (M15) + Water -> 3-Hydroxy N-Desethylamiodarone (3-Hydroxy_MDEA) (M8) + D-glucuronate  (cytosol)
   Genes: 1154837.3.564_56.peg

12. 3-Hydroxymorphinan O-Glucuronide beta-glucuronidase
   3-Hydroxymorphinan O-Glucuronide + Water -> 3-Hydroxymorphinan + D-glucuronate  (cytosol)
   Genes: 1154837.3.564_56.peg

13. 4-Dehydroxytempol 1-O-Glucuronide beta-glucuronidase
   4-Dehydroxytempol 1-O-Glucuronide + Water -> 4-Dehydroxytempol + D-glucuronate + proton  (cytosol)
   Genes: 1154837.3.564_56.peg

14. 4-OH-midazolam-glucuronide beta-glucuronidase
   4-OH-midazolam-glucuronide + Water -> 4-OH-midazolam + D-glucuronate  (cytosol)
   Genes: 1154837.3.564_56.peg

15. 4-Hydroxydiclofenac Glucuronide beta-glucuronidase
   4-Hydroxydiclofenac Glucuronide + Water -> 4-Hydroxydiclofenac + D-glucuronate + proton  (cytosol)
   Genes: 1154837.3.564_56.peg

16. 4-Hydroxybenzyl Ketoprofen Glucuronide beta-glucuronidase
   4-Hydroxybenzyl Ketoprofen Glucuronide + Water -> 4-Hydroxybenzyl Ketoprofen + D-glucuronate + proton  (cytosol)
   Genes: 1154837.3.564_56.peg

17. 4-Hydroxy Levamisole Glucuronide beta-glucuronidase
   4-Hydroxy Levamisole Glucuronide + Water -> 4-Hydroxy Levamisole (M1) + D-glucuronate  (cytosol)
   Genes: 1154837.3.564_56.peg

18. 4-Hydroxymethamphetamine Glucuronide beta-glucuronidase
   4-Hydroxymethamphetamine Glucuronide + Water -> 4-Hydroxymethamphetamine + D-glucuronate + proton  (cytosol)
   Genes: 1154837.3.564_56.peg

19. 4-Hydroxypropranolol Glucuronide beta-glucuronidase
   4-Hydroxypropranolol Glucuronide + Water -> 4-Hydroxypropanolol + D-glucuronate  (cytosol)
   Genes: 1154837.3.564_56.peg

20. 4-Hydroxy Triazolam Glucuronide beta-glucuronidase
   4-Hydroxy Triazolam Glucuronide + Water -> 4-Hydroxytriazolam + D-glucuronate  (cytosol)
   Genes: 1154837.3.564_56.peg

21. 4-Hydroxyvoriconazole Glucuronide beta-glucuronidase
   4-Hydroxyvoriconazole Glucuronide + Water -> 4-Hydroxyvoriconazole + D-glucuronate + proton  (cytosol)
   Genes: 1154837.3.564_56.peg

22. 5-hydroxy-fluvastatin-glucuronide beta-glucuronidase
   5-hydroxy-fluvastatin-glucuronide + Water -> 5-hydroxy-fluvastatin + D-glucuronate  (cytosol)
   Genes: 1154837.3.564_56.peg

23. 5-Hydroxy-Sulfapyridine-O-Glucuronide beta-glucuronidase
   5-Hydroxy-Sulfapyridine-O-Glucuronide + Water -> 5-Hydroxy-Sulfapyridine + D-glucuronate + proton  (cytosol)
   Genes: 1154837.3.564_56.peg

24. 6-beta-OH-gliclazide-glucuronide beta-glucuronidase
   6-beta-OH-gliclazide-glucuronide + Water -> 6-beta-OH-gliclazide + D-glucuronate  (cytosol)
   Genes: 1154837.3.564_56.peg

25. 6-hydroxy-fluvastatin-glucuronide beta-glucuronidase
   6-hydroxy-fluvastatin-glucuronide + Water -> 6-hydroxy-fluvastatin + D-glucuronate  (cytosol)
   Genes: 1154837.3.564_56.peg

26. 7-beta-OH-gliclazide beta-glucuronidase
   7-beta-OH-gliclazide-glucuronide + Water -> 7-beta-OH-gliclazide + D-glucuronate  (cytosol)
   Genes: 1154837.3.564_56.peg

27. 7-hydroxy-Efavirenz Glucuronide beta-glucuronidase
   7-hydroxy-Efavirenz Glucuronide + Water -> 7-hydroxy-Efavirenz + D-glucuronate + proton  (cytosol)
   Genes: 1154837.3.564_56.peg

28. 8 14-Dihydroxyefavirenz Glucuronide beta-glucuronidase
   8,14-Dihydroxyefavirenz Glucuronide + Water -> 8,14-Dihydroxyefavirenz + D-glucuronate + proton  (cytosol)
   Genes: 1154837.3.564_56.peg

29. 8-hydroxy-Efavirenz Glucuronide beta-glucuronidase
   8-hydroxy-Efavirenz Glucuronide + Water -> 8-hydroxy-Efavirenz + D-glucuronate + proton  (cytosol)
   Genes: 1154837.3.564_56.peg

30. Acetaminophen glucuronide beta-glucuronidase
   Acetaminophen glucuronide + Water -> acetaminophen/ paracetamol + D-glucuronate  (cytosol)
   Genes: 1154837.3.564_56.peg

31. Acetaminophen Glucuronide beta-glucuronidase
   Acetaminophen Glucuronide + Water -> acetaminophen/ paracetamol + D-glucuronate  (cytosol)
   Genes: 1154837.3.564_56.peg

32. Acetyl 4-Aminobenzoylglycine Glucuronide beta-glucuronidase
   Acetyl 4-Aminobenzoylglycine Glucuronide + Water -> Acetyl 4-Aminobenzoylglycine + D-glucuronate  (cytosol)
   Genes: 1154837.3.564_56.peg

33. 4-Hydroxyalprazolam Glucuronide beta-glucuronidase
   4-Hydroxyalprazolam Glucuronide + Water -> 4-Hydroxyalprazolam + D-glucuronate  (cytosol)
   Genes: 1154837.3.564_56.peg

34. Alpha-Hydroxyalprazolam Glucuronide beta-glucuronidase
   Alpha-Hydroxyalprazolam Glucuronide + Water -> Alpha-Hydroxyalprazolam + D-glucuronate  (cytosol)
   Genes: 1154837.3.564_56.peg

35. Desmethylalfentanil Glucuronide (AM14 Glucuronide) beta-glucuronidase
   Desmethylalfentanil Glucuronide (AM14 Glucuronide) + Water -> Desmethylalfentanil (AM14) + D-glucuronate + proton  (cytosol)
   Genes: 1154837.3.564_56.peg

36. AM1c-glucuronide (cyclosporine) beta-glucuronidase
   AM1c-glucuronide (cyclosporine) + Water -> AM1c (cyclosporine) + D-glucuronate  (cytosol)
   Genes: 1154837.3.564_56.peg

37. N-(4-Hydroxyphenyl)Propanamide Glucuronide (AM5 Glucuronide) beta-glucuronidase
   N-(4-Hydroxyphenyl)Propanamide Glucuronide (AM5 Glucuronide) + Water -> N-(4-Hydroxyphenyl)Propanamide (AM5) + D-glucuronate + proton  (cytosol)
   Genes: 1154837.3.564_56.peg

38. Desmethylnoralfentanil Glucuronide (AM6 Glucuronide) beta-glucuronidase
   Desmethylnoralfentanil Glucuronide (AM6 Glucuronide) + Water -> Desmethylnoralfentanil (AM6) + D-glucuronate + proton  (cytosol)
   Genes: 1154837.3.564_56.peg

39. Carboxylamiodarone Glucuronide (M19) beta-glucuronidase
   Carboxylamiodarone Glucuronide (M19) + Water -> Carboxylamiodarone (M12) + D-glucuronate + proton  (cytosol)
   Genes: 1154837.3.564_56.peg

40. Amiodarone Glucuronide (M16) beta-glucuronidase
   Amiodarone Glucuronide (M16) + Water -> Amiodarone + D-glucuronate + proton  (cytosol)
   Genes: 1154837.3.564_56.peg

41. Amantadine M6 Glucuronide beta-glucuronidase
   Amantadine M6 Glucuronide + Water -> Oxidation Product Of M3 M6 + D-glucuronate  (cytosol)
   Genes: 1154837.3.564_56.peg

42. 4-Aminobenzoylglycine Glucuronide beta-glucuronidase
   4-Aminobenzoylglycine Glucuronide + Water -> 4-Aminobenzoylglycine + D-glucuronate  (cytosol)
   Genes: 1154837.3.564_56.peg

43. atorvastatin-acyl-glucuronide / G2 beta-glucuronidase
   atorvastatin-acyl-glucuronide / G2 -> atorvastatin-lactone + D-glucuronate  (cytosol)
   Genes: 1154837.3.564_56.peg

44. atorvastatin-ether-glucuronide -G1 beta-glucuronidase
   atorvastatin-ether-glucuronide -G1 + 2 Water -> atorvastatin-acid + 2 D-glucuronate  (cytosol)
   Genes: 1154837.3.564_56.peg

45. atorvastatin-lactone-ether-glucuronide / G3 beta-glucuronidase
   atorvastatin-lactone-ether-glucuronide / G3 + Water -> atorvastatin-lactone + D-glucuronate  (cytosol)
   Genes: 1154837.3.564_56.peg

46. Bis-(P-Hydroxy-Phenyl)-Pyridyl-2-Methane Glucuronide beta-glucuronidase
   Bis-(P-Hydroxy-Phenyl)-Pyridyl-2-Methane Glucuronide + Water -> (Bis-(P-Hydroxyphenyl)-Pyridyl-2-Methane + D-glucuronate + proton  (cytosol)
   Genes: 1154837.3.564_56.peg

47. BILR M10 beta-glucuronidase
   BILR M10 + Water -> BILR 355 + D-glucuronate + proton  (cytosol)
   Genes: 1154837.3.564_56.peg

48. BILR M12 beta-glucuronidase
   BILR M12 + Water -> BILR M7 + D-glucuronate + proton  (cytosol)
   Genes: 1154837.3.564_56.peg

49. BILR M15 beta-glucuronidase
   BILR M15 + Water -> BILR M14 + D-glucuronate + proton  (cytosol)
   Genes: 1154837.3.564_56.peg

50. BILR M16 beta-glucuronidase
   BILR M16 + Water -> BILR 355 + D-glucuronate + proton  (cytosol)
   Genes: 1154837.3.564_56.peg

51. Bosentan Glucuronide beta-glucuronidase
   Bosentan Glucuronide + Water -> Bosentan + D-glucuronate + proton  (cytosol)
   Genes: 1154837.3.564_56.peg

52. Benzoic Acid Glucuronide beta-glucuronidase
   Benzoic Acid Glucuronide + Water -> benzoate + D-glucuronate + proton  (cytosol)
   Genes: 1154837.3.564_56.peg

53. S-carboxy ibuprofen beta-glucuronidase
   S-carboxy ibuprofen glucuronide + Water -> S-carboxy ibuprofen + D-glucuronate + proton  (cytosol)
   Genes: 1154837.3.564_56.peg

54. Carbamazepine Glucuronide beta-glucuronidase
   Carbamazepine Glucuronide + Water -> Carbamazepine + D-glucuronate  (cytosol)
   Genes: 1154837.3.564_56.peg

55. CD6168 Glucuronide beta-glucuronidase
   CD6168 Glucuronide + Water -> CD6168 + D-glucuronate + 2 proton  (cytosol)
   Genes: 1154837.3.564_56.peg

56. Chloramphenicol 3-Glucuronide beta-glucuronidase
   Chloramphenicol 3-Glucuronide + Water -> Chloramphenicol + D-glucuronate  (cytosol)
   Genes: 1154837.3.564_56.peg

57. Chloramphenicol Microbiota nitroreduction
   Chloramphenicol + proton + Nicotinamide adenine dinucleotide phosphate - reduced <-> Water + Nicotinamide adenine dinucleotide phosphate + Nitrosochloramphenicol  (cytosol)
   Genes: 1154837.3.1934.peg

58. Carboxycelecoxib Glucuronide beta-glucuronidase
   Carboxycelecoxib Glucuronide + Water -> Carboxycelecoxib + D-glucuronate + proton  (cytosol)
   Genes: 1154837.3.564_56.peg

59. Celecoxib Glucuronide beta-glucuronidase
   Celecoxib Glucuronide + Water -> Celecoxib + D-glucuronate  (cytosol)
   Genes: 1154837.3.564_56.peg

60. Clopidogrel Acyl-Beta-D-Glucuronide beta-glucuronidase
   Clopidogrel Acyl-Beta-D-Glucuronide + Water -> Clopidogrel Carboxylic Acid + D-glucuronate  (cytosol)
   Genes: 1154837.3.564_56.peg

61. cerivastatin-M1-glucuronide beta-glucuronidase
   cerivastatin-M1-glucuronide + Water -> cerivastatin-M1 + D-glucuronate  (cytosol)
   Genes: 1154837.3.564_56.peg

62. cerivastatin-M23-glucuronide beta-glucuronidase
   cerivastatin-M23-glucuronide + Water -> cerivastatin-M23 + D-glucuronate  (cytosol)
   Genes: 1154837.3.564_56.peg

63. Clonazepam Microbiota nitroreduction
   Clonazepam + 3 proton + 3 Nicotinamide adenine dinucleotide phosphate - reduced <-> 7-Aminoclonazepam + 2 Water + 3 Nicotinamide adenine dinucleotide phosphate  (cytosol)
   Genes: 1154837.3.1934.peg

64. Deaminated Amiodarone Glucuronide (M14) beta-glucuronidase
   Deaminated Amiodarone Glucuronide (M14) + Water -> Deaminated Amiodarone (M5) + D-glucuronate  (cytosol)
   Genes: 1154837.3.564_56.peg

65. Diclofenac Acyl Glucuronide beta-glucuronidase
   Diclofenac Acyl Glucuronide + Water -> Diclofenac + D-glucuronate + proton  (cytosol)
   Genes: 1154837.3.564_56.peg

66. Di-N-Desethylamiodarone Glucuronide Conjugate (DDEA_Glc) beta-glucuronidase
   Di-N-Desethylamiodarone Glucuronide Conjugate (DDEA_Glc) + Water -> Di-N-Desethylamiodarone (DDEA) + D-glucuronate  (cytosol)
   Genes: 1154837.3.564_56.peg

67. Desmethylastemozole Glucuronide beta-glucuronidase
   Desmethylastemozole Glucuronide + Water -> Desmethylastemizole + D-glucuronate  (cytosol)
   Genes: 1154837.3.564_56.peg

68. Cytidine Deaminase (Gemcitabine)
   Gemcitabine + Water + proton -> 2,2-Difluorodeoxyuridine + Ammonium  (cytosol)
   Genes: 1154837.3.791.peg

69. Digoxin 16-Glucuronide beta-glucuronidase
   Digoxin 16-Glucuronide + Water -> Digoxin + D-glucuronate + proton  (cytosol)
   Genes: 1154837.3.564_56.peg

70. Deleobuvir Glucuronide beta-glucuronidase
   Deleobuvir Glucuronide + Water -> Deleobuvir + D-glucuronate + 2 proton  (cytosol)
   Genes: 1154837.3.564_56.peg

71. Donepezil Metabolite M11 beta-glucuronidase
   Donepezil Metabolite M11 + Water -> 6-O-Desmethyldonepezil + D-glucuronate  (cytosol)
   Genes: 1154837.3.564_56.peg

72. Donepezil Metabolite M12 beta-glucuronidase
   Donepezil Metabolite M12 + Water -> 5-O-Desmethyl Donepezil + D-glucuronate  (cytosol)
   Genes: 1154837.3.564_56.peg

73. Donepezil Metabolite M13 beta-glucuronidase
   Donepezil Metabolite M13 + Water -> Donepezil Metabolite M9 + D-glucuronate  (cytosol)
   Genes: 1154837.3.564_56.peg

74. Donepezil Metabolite M14 beta-glucuronidase
   Donepezil Metabolite M14 + Water -> Donepezil Metabolite M9 + D-glucuronate  (cytosol)
   Genes: 1154837.3.564_56.peg

75. Etravarine Dihydroxylated Glucuronide beta-glucuronidase
   Etravarine Dihydroxylated Glucuronide + Water -> Etravarine Dihydroxylated (M4, M5, M6) + D-glucuronate + proton  (cytosol)
   Genes: 1154837.3.564_56.peg

76. Dihydroxyvoriconazole Glucuronide beta-glucuronidase
   Dihydroxyvoriconazole Glucuronide + Water -> Dihydroxyvoriconazole + D-glucuronate + proton  (cytosol)
   Genes: 1154837.3.564_56.peg

77. Dextrorphan O-Glucuronide beta-glucuronidase
   Dextrorphan O-Glucuronide + Water -> Dextrorphan + D-glucuronate + proton  (cytosol)
   Genes: 1154837.3.564_56.peg

78. Efavirenz Glucuronide beta-glucuronidase
   Efavirenz Glucuronide + Water -> Efavirenz + D-glucuronate + proton  (cytosol)
   Genes: 1154837.3.564_56.peg

79. Eltrombopag Glucuronide (M2) beta-glucuronidase
   Eltrombopag Glucuronide (M2) + Water -> Eltrombopag + D-glucuronate + proton  (cytosol)
   Genes: 1154837.3.564_56.peg

80. Eltrombopag M4 (Glucuronide Conjugate) beta-glucuronidase
   Eltrombopag M4 (Glucuronide Conjugate) + Water -> D-glucuronate + proton + Sb_Y (Intermediate Of M4)  (cytosol)
   Genes: 1154837.3.564_56.peg

81. Estradiol-17-glucuronide beta-glucuronidase
   17beta-estradiol 3-glucosiduronic acid + Water -> Estradiol c + D-glucuronate + proton  (cytosol)
   Genes: 1154837.3.564_56.peg

82. Estriol-16-glucuronide beta-glucuronidase
   16-Glucuronide-estriol + Water -> Estriol c + D-glucuronate + proton  (cytosol)
   Genes: 1154837.3.564_56.peg

83. Estrone-3-glucuronide beta-glucuronidase
   estrone 3-glucosiduronic acid + Water -> Estrone cytosol + D-glucuronate + proton  (cytosol)
   Genes: 1154837.3.564_56.peg

84. Ezetimibe Glucuronide beta-glucuronidase
   Ezetimibe Glucuronide + Water -> Ezetimibe + D-glucuronate  (cytosol)
   Genes: 1154837.3.564_56.peg

85. fluvstatin-glucuronide beta-glucuronidase
   fluvstatin-glucuronide + Water -> fluvastatin + D-glucuronate  (cytosol)
   Genes: 1154837.3.564_56.peg

86. des-isopropyl-dihydro-fluvastatin-tetranor-glucuronide beta-glucuronidase
   des-isopropyl-dihydro-fluvastatin-tetranor-glucuronide + Water -> des-isopropyl-dihydro-fluvastatin-tetranor + D-glucuronate  (cytosol)
   Genes: 1154837.3.564_56.peg

87. Galantamine Glucuronide beta-glucuronidase
   Galantamine Glucuronide + Water -> D-glucuronate + Galantamine  (cytosol)
   Genes: 1154837.3.564_56.peg

88. Gemfibrozil 1-O-Beta-Glucuronide beta-glucuronidase
   Gemfibrozil 1-O-Beta-Glucuronide + Water -> D-glucuronate + Gemfibrozil + proton  (cytosol)
   Genes: 1154837.3.564_56.peg

89. M3 Glucuronide beta-glucuronidase
   M3 Glucuronide + Water -> D-glucuronate + Gemfibrozil M3 (Benzoic Acid Metabolite) + proton  (cytosol)
   Genes: 1154837.3.564_56.peg

90. M2 Glucuronide beta-glucuronidase
   M2 Glucuronide + Water -> D-glucuronate + Gemfibrozil M2 (Benzyl Alcohol Metabolite) + proton  (cytosol)
   Genes: 1154837.3.564_56.peg

91. M1 Glucuronide beta-glucuronidase
   M1 Glucuronide + Water -> D-glucuronate + Gemfibrozil M1 (4-Ring Hydroxylated Metabolite) + proton  (cytosol)
   Genes: 1154837.3.564_56.peg

92. glucuronide-thiomethyl-acetaminophen conjugate beta-glucuronidase
   glucuronide-thiomethyl-acetaminophen conjugate + Water -> D-glucuronate + thiomethyl-conjugate-acetaminophen  (cytosol)
   Genes: 1154837.3.564_56.peg

93. Hesperetin 3 7-Diglucuronide beta-glucuronidase
   Water + Hesperetin 3,7-Diglucuronide -> D-glucuronate + Hesperetin 7-O-Glucuronide (Aglycone Of Hesperidin)  (cytosol)
   Genes: 1154837.3.564_56.peg

94. Hesperetin 7-O-Glucuronide (Aglycone Of Hesperidin) beta-glucuronidase
   Water + Hesperetin 7-O-Glucuronide (Aglycone Of Hesperidin) -> D-glucuronate + Hesperetin  (cytosol)
   Genes: 1154837.3.564_56.peg

95. Hesperetin 3 7-Diglucuronide beta-glucuronidase
   Water + Hesperetin 3,7-Diglucuronide -> D-glucuronate + Hesperetin 3-O-Glucuronide (Aglycone Of Hesperidin)  (cytosol)
   Genes: 1154837.3.564_56.peg

96. Hesperetin 3-O-Glucuronide (Aglycone Of Hesperidin) beta-glucuronidase
   Water + Hesperetin 3-O-Glucuronide (Aglycone Of Hesperidin) -> D-glucuronate + Hesperetin  (cytosol)
   Genes: 1154837.3.564_56.peg

97. Hesperetin 3-O-Glucuronide 7-Sulfate beta-glucuronidase
   Water + Hesperetin 3-O-Glucuronide 7-Sulfate -> D-glucuronate + proton + Hesperetin 7-O-Sulfate  (cytosol)
   Genes: 1154837.3.564_56.peg

98. Hesperetin 7-O-Glucuronide 3-Sulfate beta-glucuronidase
   Water + Hesperetin 7-O-Glucuronide 3-Sulfate -> D-glucuronate + proton + Hesperetin 3-O-Sulfate  (cytosol)
   Genes: 1154837.3.564_56.peg

99. ibuprofen acyl glucuronide beta-glucuronidase
   Water + ibuprofen acyl glucuronide -> D-glucuronate + proton + ibuprofen-S  (cytosol)
   Genes: 1154837.3.564_56.peg

100. Indomethacin Glucuronide beta-glucuronidase
   Water + Indomethacin Glucuronide -> D-glucuronate + proton + Indomethacin  (cytosol)
   Genes: 1154837.3.564_56.peg

101. Indanyl Glucuronide M1 beta-glucuronidase
   Water + Indanyl Glucuronide M1 -> D-glucuronate + proton + Indinavir  (cytosol)
   Genes: 1154837.3.564_56.peg

102. Isosorbide 5-Mononitrate 2-Beta-D-Glucuronide beta-glucuronidase
   Water + Isosorbide 5-Mononitrate 2-Beta-D-Glucuronide -> D-glucuronate + Isosorbide 5-Mononitrate  (cytosol)
   Genes: 1154837.3.564_56.peg

103. Ketoprofen Glucuronide beta-glucuronidase
   Water + Ketoprofen Glucuronide -> D-glucuronate + proton + Ketoprofen (2-(3-Benzoylphenyl)Propionic Acid)  (cytosol)
   Genes: 1154837.3.564_56.peg

104. Losartan-N1-glucuronide beta-glucuronidase
   Water + Losartan-N1-glucuronide -> D-glucuronate + proton + Losartan  (cytosol)
   Genes: 1154837.3.564_56.peg

105. Losartan-M4 (glucuronide derivative) beta-glucuronidase
   Water + Losartan-M4 (glucuronide derivative) -> D-glucuronate + proton + Losartan-E3174/ losartan-M6  (cytosol)
   Genes: 1154837.3.564_56.peg

106. Losartan-N2-glucuronide / Losartan-M7 beta-glucuronidase
   Water + Losartan-N2-glucuronide / Losartan-M7 -> D-glucuronate + proton + Losartan  (cytosol)
   Genes: 1154837.3.564_56.peg

107. Midazolam-glucuronide beta-glucuronidase
   Water + Midazolam-Glucuronide -> D-glucuronate + proton + Midazolam  (cytosol)
   Genes: 1154837.3.564_56.peg

108. Midazolam Glucuronide beta-glucuronidase
   Water + Midazolam Glucuronide -> D-glucuronate + Midazolam  (cytosol)
   Genes: 1154837.3.564_56.peg

109. Misonidazole Glucuronide beta-glucuronidase
   Water + Misonidazole Glucuronide -> D-glucuronate + Misonidazole  (cytosol)
   Genes: 1154837.3.564_56.peg

110. Morphine 3-Glucuronide beta-glucuronidase
   Water + Morphine 3-Glucuronide -> D-glucuronate + proton + Morphine  (cytosol)
   Genes: 1154837.3.564_56.peg

111. Morphine 6-Glucuronide beta-glucuronidase
   Water + Morphine 6-Glucuronide -> D-glucuronate + proton + Morphine  (cytosol)
   Genes: 1154837.3.564_56.peg

112. Metronidazole Beta-D-Glucuronide beta-glucuronidase
   Water + Metronidazole Beta-D-Glucuronide -> D-glucuronate + Metronidazole  (cytosol)
   Genes: 1154837.3.564_56.peg

113. Nisoldipine (M5) Glucuronide beta-glucuronidase
   Water + Nisoldipine (M5) Glucuronide -> D-glucuronate + proton + Nisoldipine (M5)  (cytosol)
   Genes: 1154837.3.564_56.peg

114. Norverapamil Glucuronide beta-glucuronidase
   Water + proton + Norverapamil Glucuronide -> D-glucuronate + Norverapamil  (cytosol)
   Genes: 1154837.3.564_56.peg

115. Nitrazepam Microbiota nitroreduction
   3 proton + 3 Nicotinamide adenine dinucleotide phosphate - reduced + Nitrazepam, Benzalin, Neozepam <-> 7-Amino Nitrozepam + 2 Water + 3 Nicotinamide adenine dinucleotide phosphate  (cytosol)
   Genes: 1154837.3.1934.peg

116. N-Hydroxylated Phenacetin Glucuronide beta-glucuronidase
   N-Hydroxylated Phenacetin Glucuronide + Water -> N-Hydroxylated Phenacetin + D-glucuronate  (cytosol)
   Genes: 1154837.3.564_56.peg

117. O-Desmethylepigalantamine Glucuronide beta-glucuronidase
   Water + O-Desmethylepigalantamine Glucuronide -> D-glucuronate + O-Desmethylepigalantamine  (cytosol)
   Genes: 1154837.3.564_56.peg

118. O-Desmethylgalantamine Glucuronide beta-glucuronidase
   Water + O-Desmethylgalantamine Glucuronide -> D-glucuronate + O-Desmethylgalantamine  (cytosol)
   Genes: 1154837.3.564_56.peg

119. Etravarine Monohydroxylated Glucuronide (M7) beta-glucuronidase
   Water + Etravarine Monohydroxylated Glucuronide (M7) -> D-glucuronate + proton + Etravarine Monohydroxylated (M1, M2, M3)  (cytosol)
   Genes: 1154837.3.564_56.peg

120. Phenobarbital O-Glucuronide beta-glucuronidase
   Water + Phenobarbital O-Glucuronide -> D-glucuronate + P-Hydroxyphenobarbital  (cytosol)
   Genes: 1154837.3.564_56.peg

121. 3-(3-Hydroxyphenyl)Propionate Glucuronide beta-glucuronidase
   Water + 3-(3-Hydroxyphenyl)Propionate Glucuronide -> D-glucuronate + p-hydroxyphenylpropionic acid  (cytosol)
   Genes: 1154837.3.564_56.peg

122. Phenacetin Glucuronide beta-glucuronidase
   Water + Phenacetin Glucuronide -> N-Hydroxylated Phenacetin + D-glucuronate  (cytosol)
   Genes: 1154837.3.564_56.peg

123. Probenecid Acyl Beta-D-Glucuronide beta-glucuronidase
   Water + Probenecid Acyl Beta-D-Glucuronide -> D-glucuronate + proton + Probenecid  (cytosol)
   Genes: 1154837.3.564_56.peg

124. Prontosil Glucuronide beta-glucuronidase
   Water + Prontosil Glucuronide -> D-glucuronate + Prontosil  (cytosol)
   Genes: 1154837.3.564_56.peg

125. Propranolol Glucuronide beta-glucuronidase
   Water + Propranolol Glucuronide -> D-glucuronate + Propranolol  (cytosol)
   Genes: 1154837.3.564_56.peg

126. Paroxetine Mii Glucuronide beta-glucuronidase
   Water + Paroxetine Mii Glucuronide -> D-glucuronate + proton + Paroxetine Mii  (cytosol)
   Genes: 1154837.3.564_56.peg

127. Paroxetine Mi Glucuronide beta-glucuronidase
   Water + Paroxetine Mi Glucuronide -> D-glucuronate + proton + Paroxetine Mi  (cytosol)
   Genes: 1154837.3.564_56.peg

128. pitavastatin-glucuronide beta-glucuronidase
   2 Water + pitavastatin-glucuronide -> 2 D-glucuronate + 2 proton + pitavastatin  (cytosol)
   Genes: 1154837.3.564_56.peg

129. pravastatin glucuronide beta-glucuronidase
   Water + pravastatin glucuronide -> D-glucuronate + pravastatin  (cytosol)
   Genes: 1154837.3.564_56.peg

130. Lactam N-Glucuronide Of R406 beta-glucuronidase
   Water + Lactam N-Glucuronide Of R406 -> D-glucuronate + proton + R406  (cytosol)
   Genes: 1154837.3.564_56.peg

131. Glucuronide R529 beta-glucuronidase
   Water + Glucuronide R529 -> D-glucuronate + proton + R529  (cytosol)
   Genes: 1154837.3.564_56.peg

132. Regorafenib-glucuronide beta-glucuronidase
   Water + regorafenib-N-ß-glucuronide -> D-glucuronate + proton + Regorafenib  (cytosol)
   Genes: 1154837.3.564_56.peg

133. Repaglinide Acyl-Beta-D-Glucuronide beta-glucuronidase
   Water + Repaglinide Acyl-Beta-D-Glucuronide -> D-glucuronate + proton + Repaglinide  (cytosol)
   Genes: 1154837.3.564_56.peg

134. SKF 104557 Carbamyl Glucuronide beta-glucuronidase
   Water + SKF 104557 Carbamyl Glucuronide -> Carbon dioxide + D-glucuronate + proton + SKF 104557 (N-Despropyl Ropinirole)  (cytosol)
   Genes: 1154837.3.564_56.peg

135. SKF 96990 Glucuronide beta-glucuronidase
   Water + SKF 96990 Glucuronide -> D-glucuronate + SKF 96990  (cytosol)
   Genes: 1154837.3.564_56.peg

136. SKF 89124 Glucuronide beta-glucuronidase
   Water + SKF 89124 Glucuronide -> D-glucuronate + Hydroxy Ropinirole  (cytosol)
   Genes: 1154837.3.564_56.peg

137. rosuvastatin-glucuronide beta-glucuronidase
   2 Water + rosuvastatin-glucuronide -> 2 D-glucuronate + 2 proton + rosuvastatin  (cytosol)
   Genes: 1154837.3.564_56.peg

138. R-6-Hydroxywarfarin Glucuronate beta-glucuronidase
   R-6-Hydroxywarfarin Glucuronate + Water -> R-6-Hydroxywarfarin + D-glucuronate + 2 proton  (cytosol)
   Genes: 1154837.3.564_56.peg

139. R-7-Hydroxy Warfarin Glucuronate beta-glucuronidase
   R-7-Hydroxy Warfarin Glucuronate + Water -> R-7-Hydroxywarfarin + D-glucuronate + 2 proton  (cytosol)
   Genes: 1154837.3.564_56.peg

140. R-8-Hydroxywarfarin Glucuronate beta-glucuronidase
   R-8-Hydroxywarfarin Glucuronate + Water -> R-8-Hydroxywarfarin + D-glucuronate + 2 proton  (cytosol)
   Genes: 1154837.3.564_56.peg

141. SCH 488128 beta-glucuronidase
   Water + SCH 488128 -> Ezetimibe + D-glucuronate  (cytosol)
   Genes: 1154837.3.564_56.peg

142. SCH 57871 Glucuronide beta-glucuronidase
   Water + SCH 57871 Glucuronide -> D-glucuronate + SCH 57871  (cytosol)
   Genes: 1154837.3.564_56.peg

143. Nw 1689 Acyl Glucuronide beta-glucuronidase
   Water + Nw 1689 Acyl Glucuronide -> D-glucuronate + proton + Nw 1689 (N-Dealkylated Safinamide)  (cytosol)
   Genes: 1154837.3.564_56.peg

144. Sulfathiazole Glucuronide beta-glucuronidase
   Water + Sulfathiazole Glucuronide -> D-glucuronate + Sulfathiazole  (cytosol)
   Genes: 1154837.3.564_56.peg

145. simvastatin-acyl-glucuronide beta-glucuronidase
   Water + simvastatin-acyl-glucuronide -> D-glucuronate + proton + simvastatin dihydroxy acid form  (cytosol)
   Genes: 1154837.3.564_56.peg

146. 2-Sulfamoylacetylphenol Glucuronide beta-glucuronidase
   Water + 2-Sulfamoylacetylphenol Glucuronide -> D-glucuronate + proton + 2-Sulfamoylacetylphenol  (cytosol)
   Genes: 1154837.3.564_56.peg

147. SN38 glucuronide beta-glucuronidase
   Water + SN38 glucuronide -> D-glucuronate + proton + SN-38  (cytosol)
   Genes: 1154837.3.564_56.peg

148. Sulfinpyrazone Glucuronide beta-glucuronidase
   Water + Sulfinpyrazone Glucuronide -> D-glucuronate + Sulfinpyrazone  (cytosol)
   Genes: 1154837.3.564_56.peg

149. Sulfinpyrazone Sulfone Glucuronide beta-glucuronidase
   Water + Sulfinpyrazone Sulfone Glucuronide -> D-glucuronate + Sulfinpyrazone Sulfone  (cytosol)
   Genes: 1154837.3.564_56.peg

150. Sitagliptin M3 (Ether Glucuronide Conjugate Of A Hydroxylated Derivative) beta-glucuronidase
   Water + Sitagliptin M3 (Ether Glucuronide Conjugate Of A Hydroxylated Derivative) -> D-glucuronate + Sitagliptin  (cytosol)
   Genes: 1154837.3.564_56.peg

151. Sitagliptin M4 (N-Carbomyl Glucuronide Conjugate) beta-glucuronidase
   Water + proton + Sitagliptin M4 (N-Carbomyl Glucuronide Conjugate) -> Carbon dioxide + D-glucuronate + Sitagliptin  (cytosol)
   Genes: 1154837.3.564_56.peg

152. S-4-Hydroxywarfarin Glucuronate beta-glucuronidase
   S-4-Hydroxywarfarin Glucuronate + Water -> S-4-Hydroxywarfarin + D-glucuronate + 2 proton  (cytosol)
   Genes: 1154837.3.564_56.peg

153. S-6-Hydroxywarfarin Glucuronate beta-glucuronidase
   S-6-Hydroxywarfarin Glucuronate + Water -> S-6-Hydroxywarfarin + D-glucuronate + 2 proton  (cytosol)
   Genes: 1154837.3.564_56.peg

154. N-(2-Methyl-3-Chlorophenyl)-Anthranilic Acid beta-glucuronidase
   Water + N-(2-Methyl-3-Chlorophenyl)-Anthranilic Acid -> D-glucuronate + proton + Tolfenamic Acid  (cytosol)
   Genes: 1154837.3.564_56.peg

155. Troglitazone Glucuronide beta-glucuronidase
   Water + Troglitazone Glucuronide -> D-glucuronate + Troglitazone  (cytosol)
   Genes: 1154837.3.564_56.peg

156. N-(2-Hydroxymethyl-3-Chlorophenyl)-Anthranilic Acid beta-glucuronidase
   Water + N-(2-Hydroxymethyl-3-Chlorophenyl)-Anthranilic Acid -> D-glucuronate + proton + Tolfenamic Acid 2  (cytosol)
   Genes: 1154837.3.564_56.peg

157. N-(2-Hydroxymethyl-3-Chloro-4-Hydroxyphenyl)-Anthranilic Acid beta-glucuronidase
   Water + N-(2-Hydroxymethyl-3-Chloro-4-Hydroxyphenyl)-Anthranilic Acid -> D-glucuronate + proton + Tolfenamic Acid 2A  (cytosol)
   Genes: 1154837.3.564_56.peg

158. N-(2-Formyl-3-Chlorophenyl) Anthranilic Acid beta-glucuronidase
   Water + N-(2-Formyl-3-Chlorophenyl) Anthranilic Acid -> D-glucuronate + proton + Tolfenamic Acid 3  (cytosol)
   Genes: 1154837.3.564_56.peg

159. Tolfenamic Acid M4A beta-glucuronidase
   Water + Tolfenamic Acid M4A -> D-glucuronate + proton + Tolfenamic Acid 1A  (cytosol)
   Genes: 1154837.3.564_56.peg

160. N-(2-Methyl-3- Chloro-4-Hydroxyphenyl)-Anthranilic Acid beta-glucuronidase
   Water + N-(2-Methyl-3- Chloro-4-Hydroxyphenyl)-Anthranilic Acid -> D-glucuronate + proton + Tolfenamic Acid 1A  (cytosol)
   Genes: 1154837.3.564_56.peg

161. Tolfenamic Acid M5A beta-glucuronidase
   Water + Tolfenamic Acid M5A -> D-glucuronate + Tolfenamic Acid 1B  (cytosol)
   Genes: 1154837.3.564_56.peg

162. Tolfenamic Acid M5B beta-glucuronidase
   Water + Tolfenamic Acid M5B -> D-glucuronate + N-(2-Methyl-3-Chloro-5-Hydroxyphenyl)-Anthranilic Acid  (cytosol)
   Genes: 1154837.3.564_56.peg

163. N-(2-Methyl-3-Chloro-5-Hydroxyphenyl)-Anthranilic Acid beta-glucuronidase
   Water + N-(2-Methyl-3-Chloro-5-Hydroxyphenyl)-Anthranilic Acid -> D-glucuronate + proton + Tolfenamic Acid 1B  (cytosol)
   Genes: 1154837.3.564_56.peg

164. N-(2-Carboxy-3-Chlorophenyl)-Anthranilic Acid beta-glucuronidase
   Water + N-(2-Carboxy-3-Chlorophenyl)-Anthranilic Acid -> D-glucuronate + proton + Tolfenamic Acid 4  (cytosol)
   Genes: 1154837.3.564_56.peg

165. N-(2-Methyl-3-Chloro-4-Metoxyphenyl)-Anthranilic Acid beta-glucuronidase
   Water + N-(2-Methyl-3-Chloro-4-Metoxyphenyl)-Anthranilic Acid -> D-glucuronate + proton + Tolfenamic Acid 1X  (cytosol)
   Genes: 1154837.3.564_56.peg

166. Telmisartan Glucuronide beta-glucuronidase
   Water + Telmisartan Glucuronide -> D-glucuronate + proton + Telmisartan  (cytosol)
   Genes: 1154837.3.564_56.peg

167. Tolcapone N-Acetyl Amino Glucuronide beta-glucuronidase
   Water + Tolcapone N-Acetyl Amino Glucuronide -> D-glucuronate + Tolcapone N-Acetyl Amino Metabolite  (cytosol)
   Genes: 1154837.3.564_56.peg

168. Tolcapone Amine Glucuronide beta-glucuronidase
   Water + Tolcapone Amine Glucuronide -> D-glucuronate + Tolcapone Amine Derivative  (cytosol)
   Genes: 1154837.3.564_56.peg

169. Tolcapone 3-Beta-D-Glucuronide beta-glucuronidase
   Water + Tolcapone 3-Beta-D-Glucuronide -> D-glucuronate + Tolcapone  (cytosol)
   Genes: 1154837.3.564_56.peg

170. Tempol 1-O-Glucuronide And 4-O-Glucoside beta-glucuronidase
   Water + Tempol 1-O-Glucuronide And 4-O-Glucoside -> D-glucuronate + proton + Tempol 4-O-Glucoside  (cytosol)
   Genes: 1154837.3.564_56.peg

171. Tempol 4-O-Glucuronide beta-glucuronidase
   Water + Tempol 4-O-Glucuronide -> D-glucuronate + proton + Tempol Hydroxylamine  (cytosol)
   Genes: 1154837.3.564_56.peg

172. thiomethyl-sulphoxide-acetaminophen-glucuronide beta-glucuronidase
   Water + thiomethyl-sulphoxide-acetaminophen-glucuronide -> D-glucuronate + thiomethyl-sulphoxide-conjugate-acetaminophen  (cytosol)
   Genes: 1154837.3.564_56.peg

173. Eltrombopag M3 (Glucuronide Conjugate) beta-glucuronidase
   2 S-Adenosyl-L-homocysteine + Eltrombopag M3 (Glucuronide Conjugate) + 4 proton + 2 Nicotinamide adenine dinucleotide - reduced -> 2 S-Adenosyl-L-methionine + D-glucuronate + 2 Nicotinamide adenine dinucleotide + Sb-611855 (Intermediate Of M3)  (cytosol)
   Genes: 1154837.3.564_56.peg

174. glucuronide-conjugate of 3-methoxy-acetaminophen beta-glucuronidase
   S-Adenosyl-L-methionine + glucuronide-conjugate of 3-methoxy-acetaminophen + Water -> 3-methoxy-acetaminophen + S-Adenosyl-L-homocysteine + D-glucuronate + proton  (cytosol)
   Genes: 1154837.3.564_56.peg